One subsystem of SRR22360838_bin.1 (ParkinsonLab/Chicken_microbiome), a genome-scale metabolic model of an organism or community that the file does not name: 46 reactions and 3 genes.

reaction | equation | compartment | EC | gene rule | PMID
Dodecanoyl-[acyl-carrier protein]:malonyl-CoA C-acyltransferase(decarboxylating, oxoacyl- and enoyl-reducing) | H+ + NADH + (2E)-Dodecenoyl-[acp] → NAD + Dodecanoyl-ACP | cytosol | 1.3.1.9 | k141_10443_208_966 | -
dodecanoyl-[acyl-carrier-protein]:malonyl-[acyl-carrier-protein] C-acyltransferase (decarboxylating) | H+ + Dodecanoyl-ACP + Malonyl-acyl-carrierprotein- → CO2 + ACP + 3-oxotetradecanoyl-acp | cytosol | 2.3.1.179, 2.3.1.41 | k141_5185_2465_3655 | -
Malonyl-CoA:[acyl-carrier-protein] S-malonyltransferase | ACP + Malonyl-CoA → CoA + Malonyl-acyl-carrierprotein- | cytosol | 2.3.1.39 | k141_5185_753_1688 | -
Octanoyl-[acyl-carrier protein]:malonyl-[acyl-carrier-protein] C-acyltransferase (decarboxylating) | H+ + Octanoyl-ACP + Malonyl-acyl-carrierprotein- → CO2 + 3-oxodecanoyl-acp + ACP | cytosol | 2.3.1.179, 2.3.1.41 | k141_5185_2465_3655 | -
Tetradecanoyl-[acyl-carrier protein]:malonyl-[acyl-carrier-protein] C-acyltransferase (decarboxylating) | H+ + Myristoyl-ACP + Malonyl-acyl-carrierprotein- → CO2 + ACP + 3-oxohexadecanoyl-acp | cytosol | 2.3.1.179, 2.3.1.41 | k141_5185_2465_3655 | -
butyryl-[acyl-carrier protein]:malonyl-[acyl-carrier-protein] C-acyltransferase (decarboxylating) | H+ + Butyryl-ACP + Malonyl-acyl-carrierprotein- → CO2 + ACP + 3-Oxohexanoyl-[acp] | cytosol | 2.3.1.179, 2.3.1.41 | k141_5185_2465_3655 | -
Acyl-[acyl-carrier-protein]:malonyl-[acyl-carrier-protein] C-acyltransferase (decarboxylating) | H+ + Malonyl-acyl-carrierprotein- + Acetyl-ACP → CO2 + ACP + Acetoacetyl-ACP | cytosol | 2.3.1.179, 2.3.1.41 | k141_5185_2465_3655 | -
Decanoyl-[acyl-carrier protein]:malonyl-[acyl-carrier-protein] C-acyltransferase (decarboxylating) | H+ + Decanoyl-ACP + Malonyl-acyl-carrierprotein- → CO2 + ACP + 3-oxododecanoyl-acp | cytosol | 2.3.1.179, 2.3.1.41 | k141_5185_2465_3655 | -
hexanoyl-[acyl-carrier protein]:malonyl-[acyl-carrier-protein] C-acyltransferase (decarboxylating) | H+ + Hexanoyl-ACP + Malonyl-acyl-carrierprotein- → CO2 + ACP + 3-oxooctanoyl-acp | cytosol | 2.3.1.179, 2.3.1.41 | k141_5185_2465_3655 | -
3-oxoacyl-[acyl-carrier-protein] synthase (n-C12:1) | H+ + Malonyl-acyl-carrierprotein- + cis-dec-3-enoyl-[acyl-carrier protein] → CO2 + ACP + 3-oxo-cis-dodec-5-enoyl-[acyl-carrier protein] | cytosol | 2.3.1.179, 2.3.1.41 | k141_5185_2465_3655 | -
3-oxoacyl-[acyl-carrier-protein] synthase (n-C14:1) | H+ + Malonyl-acyl-carrierprotein- + cis-dodec-5-enoyl-[acyl-carrier protein] → CO2 + ACP + 3-oxo-cis-myristol-7-eoyl-[acyl-carrier protein] | cytosol | 2.3.1.179, 2.3.1.41 | k141_5185_2465_3655 | -
3-oxoacyl-[acyl-carrier-protein] synthase (n-C16:1) | H+ + Malonyl-acyl-carrierprotein- + Tetradecenoyl-ACP → CO2 + ACP + 3-oxo-cis-palm-9-eoyl-[acyl-carrier protein] | cytosol | 2.3.1.179, 2.3.1.41 | k141_5185_2465_3655 | -
3-oxoacyl-[acyl-carrier-protein] synthase (n-C18:0) | H+ + Malonyl-acyl-carrierprotein- + Palmitoyl-ACP → CO2 + ACP + 3-Oxooctadecanoyl-[acyl-carrier protein] | cytosol | 2.3.1.179, 2.3.1.41 | k141_5185_2465_3655 | -
3-oxoacyl-[acyl-carrier-protein] synthase (n-C18:1) | H+ + Malonyl-acyl-carrierprotein- + Hexadecenoyl-ACP → CO2 + ACP + 3-oxo-cis-vacc-11-enoyl-[acyl-carrier protein] | cytosol | 2.3.1.179, 2.3.1.41 | k141_5185_2465_3655 | -
b-ketoacyl synthetase (Iso-C14:0) | 12 H+ + 8 NADPH + 4 Malonyl-acyl-carrierprotein- + Iso-C6:0 ACP → 4 H2O + 8 NADP + 4 CO2 + 4 ACP + Iso-C14:0 ACP | cytosol | 2.3.1.179, 2.3.1.41 | k141_5185_2465_3655 | -
b-ketoacyl synthetase (Iso-C15:0) | 12 H+ + 8 NADPH + 4 Malonyl-acyl-carrierprotein- + Iso-C7:0 ACP → 4 H2O + 8 NADP + 4 CO2 + 4 ACP + iso-C15:0 ACP | cytosol | 2.3.1.179, 2.3.1.41 | k141_5185_2465_3655 | -
b-ketoacyl synthetase (C15:0) | 15 H+ + 10 NADPH + 5 Malonyl-acyl-carrierprotein- + Fatty Acid (n-C5:0 ACP) → 5 H2O + 10 NADP + 5 CO2 + 5 ACP + pentadecanoyl-ACP (n-C15:0ACP) | cytosol | 2.3.1.179, 2.3.1.41 | k141_5185_2465_3655 | -
b-ketoacyl synthetase (Iso-C16:0) | 15 H+ + 10 NADPH + 5 Malonyl-acyl-carrierprotein- + Iso-C6:0 ACP → 5 H2O + 10 NADP + 5 CO2 + 5 ACP + Iso-C16:0 ACP | cytosol | 2.3.1.179, 2.3.1.41 | k141_5185_2465_3655 | -
b-ketoacyl synthetase (C17:0) | 18 H+ + 12 NADPH + 6 Malonyl-acyl-carrierprotein- + Fatty Acid (n-C5:0 ACP) → 6 H2O + 12 NADP + 6 CO2 + 6 ACP + heptadecanoyl-ACP (n-C17:0ACP) | cytosol | 2.3.1.179, 2.3.1.41 | k141_5185_2465_3655 | -
MALONYL-ACPDECARBOX-RXN | H+ + Malonyl-acyl-carrierprotein- → CO2 + Acetyl-ACP | cytosol | 2.3.1.179, 2.3.1.41 | k141_5185_2465_3655 | -
(3R)-3-Hydroxybutanoyl-[acyl-carrier-protein] hydro-lyase | (R)-3-Hydroxybutanoyl-[acyl-carrier protein] → H2O + But-2-enoyl-[acyl-carrier protein] | cytosol | 4.2.1.59, 4.2.1.58, 4.2.1.60, 4.2.1.61 | - | -
Butyryl-[acyl-carrier protein]:malonyl-CoA C-acyltransferase(decarboxylating, oxoacyl- and enoyl-reducing) | H+ + NADH + But-2-enoyl-[acyl-carrier protein] → NAD + Butyryl-ACP | cytosol | 1.3.1.9 | k141_10443_208_966 | -
3-hydroxyacyl-[acyl-carrier-protein] dehydratase (n-C4:0) | (R)-3-Hydroxyacyl-[acyl-carrier protein] ⇌ H2O + But-2-enoyl-[acyl-carrier protein] | cytosol | 4.2.1.59, 4.2.1.58, 4.2.1.60, 4.2.1.61 | - | -
(3R)-3-Hydroxybutanoyl-[acyl-carrier-protein] hydro-lyase | D-3-Hydroxyhexanoyl-[acp] ⇌ H2O + (2E)-Hexenoyl-[acp] | cytosol | 4.2.1.59, 4.2.1.58, 4.2.1.60, 4.2.1.61 | - | -
Hexanoyl-[acyl-carrier protein]:malonyl-CoA C-acyltransferase(decarboxylating, oxoacyl- and enoyl-reducing) | H+ + NADH + (2E)-Hexenoyl-[acp] → NAD + Hexanoyl-ACP | cytosol | 1.3.1.9 | k141_10443_208_966 | -
(3R)-3-Hydroxypalmitoyl-[acyl-carrier-protein] hydro-lyase | R-3-hydroxypalmitoyl-acyl-carrierprotein- ⇌ H2O + (2E)-Hexadecenoyl-[acp] | cytosol | 4.2.1.59, 4.2.1.58, 4.2.1.60, 4.2.1.61 | - | -
Hexadecanoyl-[acyl-carrier protein]:malonyl-CoA C-acyltransferase(decarboxylating, oxoacyl- and enoyl-reducing) | H+ + NADH + (2E)-Hexadecenoyl-[acp] → NAD + hexadecanoyl-acp | cytosol | 1.3.1.9 | k141_10443_208_966 | -
trans hexadecenoyl-[acp] reductase | H+ + NADH + (2E)-Hexadecenoyl-[acp] → NAD + Palmitoyl-ACP | cytosol | 1.3.1.9 | k141_10443_208_966 | -
(3R)-3-Hydroxybutanoyl-[acyl-carrier-protein] hydro-lyase | (R)-3-Hydroxydecanoyl-[acyl-carrier protein] ⇌ H2O + (2E)-Decenoyl-[acp] | cytosol | 4.2.1.59, 4.2.1.58, 4.2.1.60, 4.2.1.61 | - | -
Decanoyl-[acyl-carrier protein]:malonyl-CoA C-acyltransferase(decarboxylating, oxoacyl- and enoyl-reducing) | H+ + NADH + (2E)-Decenoyl-[acp] → NAD + Decanoyl-ACP | cytosol | 1.3.1.9 | k141_10443_208_966 | -
(3R)-3-Hydroxybutanoyl-[acyl-carrier-protein] hydro-lyase | (R)-3-Hydroxyoctanoyl-[acyl-carrier protein] → H2O + (2E)-Octenoyl-[acp] | cytosol | 4.2.1.59, 4.2.1.58, 4.2.1.60, 4.2.1.61 | - | -
Octanoyl-[acyl-carrier protein]:malonyl-CoA C-acyltransferase(decarboxylating, oxoacyl- and enoyl-reducing) | H+ + NADH + (2E)-Octenoyl-[acp] → NAD + Octanoyl-ACP | cytosol | 1.3.1.9 | k141_10443_208_966 | -
(3R)-3-Hydroxypalmitoyl-[acyl-carrier-protein] hydro-lyase | HMA ⇌ H2O + (2E)-Tetradecenoyl-[acp] | cytosol | 4.2.1.59, 4.2.1.58, 4.2.1.60, 4.2.1.61 | - | -
Tetradecanoyl-[acyl-carrier protein]:malonyl-CoA C-acyltransferase(decarboxylating, oxoacyl- and enoyl-reducing) | H+ + NADH + (2E)-Tetradecenoyl-[acp] → NAD + Myristoyl-ACP | cytosol | 1.3.1.9 | k141_10443_208_966 | -
acyl-[acyl-carrier-protein]:NAD+ oxidoreductase | H+ + NADH + trans-2,3-Dehydroacyl-[acyl-carrier protein] → NAD + Acyl-[acyl-carrier protein] | cytosol | 1.3.1.9 | k141_10443_208_966 | -
(3R)-3-Hydroxypalmitoyl-[acyl-carrier protein] hydro-lyase | R-3-hydroxypalmitoyl-acyl-carrierprotein- ⇌ H2O + 2-Hexadecenoyl-[acyl-carrier protein] | cytosol | 4.2.1.59, 4.2.1.58, 4.2.1.60, 4.2.1.61 | - | -
rxn07579 | H+ + NADH + (2E)-Octadecenoyl-[acp] → NAD + Stearoyl-[acyl-carrier protein] | cytosol | 1.3.1.9 | k141_10443_208_966 | -
3-hydroxyacyl-[acyl-carrier-protein] dehydratase (n-C12:1) | (R)-3-hydroxy-cis-dodec-5-enoyl-[acyl-carrier protein] → H2O + trans-3-cis-5-dodecenoyl-[acyl-carrier protein] | cytosol | 4.2.1.59, 4.2.1.58, 4.2.1.60, 4.2.1.61 | - | -
enoyl-[acyl-carrier-protein] reductase (NADH) (n-C12:1) | H+ + NADH + trans-3-cis-5-dodecenoyl-[acyl-carrier protein] ⇌ NAD + cis-dodec-5-enoyl-[acyl-carrier protein] | cytosol | 1.3.1.9 | k141_10443_208_966 | -
3-hydroxyacyl-[acyl-carrier-protein] dehydratase (n-C14:1) | (R)-3-hydroxy-cis-myristol-7-eoyl-[acyl-carrier protein] → H2O + trans-3-cis-7-myristoleoyl-[acyl-carrier protein] | cytosol | 4.2.1.59, 4.2.1.58, 4.2.1.60, 4.2.1.61 | - | -
enoyl-[acyl-carrier-protein] reductase (NADH) (n-C14:1) | H+ + NADH + trans-3-cis-7-myristoleoyl-[acyl-carrier protein] ⇌ NAD + Tetradecenoyl-ACP | cytosol | 1.3.1.9 | k141_10443_208_966 | -
3-hydroxyacyl-[acyl-carrier-protein] dehydratase (n-C16:1) | (R)-3-hydroxy-cis-palm-9-eoyl-[acyl-carrier protein] → H2O + trans-3-cis-9-palmitoleoyl-[acyl-carrier protein] | cytosol | 4.2.1.59, 4.2.1.58, 4.2.1.60, 4.2.1.61 | - | -
enoyl-[acyl-carrier-protein] reductase (NADH) (n-C16:1) | H+ + NADH + trans-3-cis-9-palmitoleoyl-[acyl-carrier protein] ⇌ NAD + Hexadecenoyl-ACP | cytosol | 1.3.1.9 | k141_10443_208_966 | -
3-hydroxyacyl-[acyl-carrier-protein] dehydratase (n-C18:0) | R-3-Hydroxyoctadecanoyl-acyl-carrierprotein- → H2O + trans-octadec-2-enoyl-[acyl-carrier protein] | cytosol | 4.2.1.59, 4.2.1.58, 4.2.1.60, 4.2.1.61 | - | -
3-hydroxyacyl-[acyl-carrier-protein] dehydratase (n-C18:1) | (R)-3-hydroxy-cis-vacc-11-enoyl-[acyl-carrier protein] → H2O + trans-3-cis-11-vacceoyl-[acyl-carrier protein] | cytosol | 4.2.1.59, 4.2.1.58, 4.2.1.60, 4.2.1.61 | - | -
enoyl-[acyl-carrier-protein] reductase (NADH) (n-C18:1) | H+ + NADH + trans-3-cis-11-vacceoyl-[acyl-carrier protein] ⇌ NAD + Octadecenoyl-ACP | cytosol | 1.3.1.9 | k141_10443_208_966 | -

Subsystem: mycolate biosynthesis